Pathway: Amino sugar and nucleotide sugar metabolism - Neisseria meningitidis M04-240196 (serogroup B)
KEGG pathway nmq00520
Organism: Neisseria meningitidis M04-240196 (serogroup B) (Prokaryotes > Bacteria > Betaproteobacteria > Neisseria)
The steps and any description are KEGG's general ones. This genome's genes are matched to them by orthology.
Class: Metabolism > Glycan biosynthesis and metabolism

## UDP-MurNAc biosynthesis, Fru-6P => UDP-MurNAc (module M00995, complete in this genome)
1. D-Fructose 6-phosphate => D-Glucosamine 6-phosphate. L-Glutamine + D-Fructose 6-phosphate <=> L-Glutamate + D-Glucosamine 6-phosphate (R00768, EC 2.6.1.16). Catalysed by glutamine---fructose-6-phosphate transaminase (isomerizing): glmS (NMBM04240196_0027).
2. D-Glucosamine 6-phosphate <=> alpha-D-Glucosamine 1-phosphate. alpha-D-Glucosamine 1-phosphate <=> D-Glucosamine 6-phosphate (R02060, EC 5.4.2.10). Catalysed by phosphoglucosamine mutase: glmM (NMBM04240196_0541).
3. alpha-D-Glucosamine 1-phosphate => N-Acetyl-alpha-D-glucosamine 1-phosphate. Acetyl-CoA + alpha-D-Glucosamine 1-phosphate <=> CoA + N-Acetyl-alpha-D-glucosamine 1-phosphate (R05332, EC 2.3.1.157). Catalysed by bifunctional UDP-N-acetylglucosamine pyrophosphorylase / glucosamine-1-phosphate N-acetyltransferase: glmU (NMBM04240196_0034).
4. N-Acetyl-alpha-D-glucosamine 1-phosphate => UDP-N-acetyl-alpha-D-glucosamine. UTP + N-Acetyl-alpha-D-glucosamine 1-phosphate <=> Diphosphate + UDP-N-acetyl-alpha-D-glucosamine (R00416, EC 2.7.7.23). Catalysed by bifunctional UDP-N-acetylglucosamine pyrophosphorylase / glucosamine-1-phosphate N-acetyltransferase: glmU.
5. UDP-N-acetyl-alpha-D-glucosamine => UDP-N-acetyl-3-(1-carboxyvinyl)-D-glucosamine. Phosphoenolpyruvate + UDP-N-acetyl-alpha-D-glucosamine <=> UDP-N-acetyl-3-(1-carboxyvinyl)-D-glucosamine + Orthophosphate (R00660, EC 2.5.1.7). Catalysed by UDP-N-acetylglucosamine 1-carboxyvinyltransferase: murA (NMBM04240196_0011).
6. UDP-N-acetyl-3-(1-carboxyvinyl)-D-glucosamine => UDP-N-acetylmuramate. UDP-N-acetylmuramate + NAD+ <=> UDP-N-acetyl-3-(1-carboxyvinyl)-D-glucosamine + NADH + H+ (R03191, EC 1.3.1.98). Catalysed by UDP-N-acetylmuramate dehydrogenase: murB (NMBM04240196_1354). Alternatively: UDP-N-acetylmuramate + NADP+ <=> UDP-N-acetyl-3-(1-carboxyvinyl)-D-glucosamine + NADPH + H+ (R03192, EC 1.3.1.98). Catalysed by UDP-N-acetylmuramate dehydrogenase: murB.

## UDP-MurNAc biosynthesis, anhMurNAc => UDP-MurNAc (module M00996, complete in this genome)
1. 1,6-Anhydro-N-acetyl-beta-muramate => N-Acetylmuramic acid 6-phosphate. ATP + 1,6-Anhydro-N-acetyl-beta-muramate + H2O <=> ADP + N-Acetylmuramic acid 6-phosphate (R12755, EC 2.7.1.170). Catalysed by anhydro-N-acetylmuramic acid kinase: anmK (NMBM04240196_0387).
2. N-Acetylmuramic acid 6-phosphate => N-Acetylmuramate. N-Acetylmuramic acid 6-phosphate + H2O <=> N-Acetylmuramate + Orthophosphate (R11785, EC 3.1.3.105). Catalysed by N-acetyl-D-muramate 6-phosphate phosphatase: NMBM04240196_1546.
3. N-Acetylmuramate => N-Acetylmuramic acid alpha-1-phosphate. N-Acetylmuramate + ATP <=> N-Acetylmuramic acid alpha-1-phosphate + ADP (R11024, EC 2.7.1.221). Catalysed by N-acetylmuramate 1-kinase: NMBM04240196_0286.
4. N-Acetylmuramic acid alpha-1-phosphate => UDP-N-acetylmuramate. N-Acetylmuramic acid alpha-1-phosphate + UTP <=> UDP-N-acetylmuramate + Diphosphate (R11025, EC 2.7.7.99). Catalysed by N-acetyl-alpha-D-muramate 1-phosphate uridylyltransferase: NMBM04240196_1782.

## UDP-Glc biosynthesis, Glc => UDP-Glc (module M00549, complete in this genome)
1. alpha-D-Glucose => alpha-D-Glucose 6-phosphate. ATP + alpha-D-Glucose <=> ADP + alpha-D-Glucose 6-phosphate (R01786, EC 2.7.1.2). Catalysed by glucokinase: glk (NMBM04240196_0816).
2. alpha-D-Glucose 6-phosphate <=> D-Glucose 1-phosphate. D-Glucose 1-phosphate <=> alpha-D-Glucose 6-phosphate (R00959, EC 5.4.2.2). Catalysed by phosphomannomutase / phosphoglucomutase: pgm (NMBM04240196_1374).
3. D-Glucose 1-phosphate <=> UDP-glucose. UTP + D-Glucose 1-phosphate <=> Diphosphate + UDP-glucose (R00289, EC 2.7.7.9). Catalysed by UTP--glucose-1-phosphate uridylyltransferase: galU (NMBM04240196_1529).

## Further reactions
  D-Mannose 6-phosphate <=> D-Mannose 1-phosphate (R01818, EC 5.4.2.8). Catalysed by phosphomannomutase / phosphoglucomutase: pgm.
  UDP-glucose <=> UDP-alpha-D-galactose (R00291, EC 5.1.3.2). Catalysed by UDP-glucose 4-epimerase: galE (NMBM04240196_0085).
  N-Acetyl-D-glucosamine => N-Acetyl-alpha-D-glucosamine 1-phosphate. N-Acetyl-D-glucosamine + ATP <=> N-Acetyl-alpha-D-glucosamine 1-phosphate + ADP (R08968, EC 2.7.1.162, 2.7.1.-). Catalysed by N-acetylmuramate 1-kinase: NMBM04240196_0286.
  Chitobiose => N-Acetyl-D-glucosamine. Chitobiose + H2O <=> 2 N-Acetyl-D-glucosamine (R00022, EC 3.2.1.52). Catalysed by beta-N-acetylhexosaminidase: nagZ (NMBM04240196_1635).
  alpha-D-Glucose 6-phosphate <=> beta-D-Fructose 6-phosphate (R02740, EC 5.3.1.9). Catalysed by glucose-6-phosphate isomerase: NMBM04240196_0342, pgi (NMBM04240196_0818).
  alpha-D-Glucose 6-phosphate <=> D-Fructose 6-phosphate (R13199, EC 5.3.1.9). Catalysed by glucose-6-phosphate isomerase: NMBM04240196_0342, pgi.
  D-Mannose => D-Mannose 6-phosphate. Protein N(pi)-phospho-L-histidine + D-Mannose <=> Protein histidine + D-Mannose 6-phosphate (R02630, EC 2.7.1.191). Catalysed by mannose PTS system EIIA component: NMBM04240196_1988.

## Other genes on the map
  siaA (NMBM04240196_0080): UDP-N-acetylglucosamine 2-epimerase [K08068; EC 3.2.1.183]
  siaC (NMBM04240196_0082): polysialic acid capsule biosynthesis protein SiaC [K01654; EC 2.5.1.56]
  siaB (NMBM04240196_0081): N-acylneuraminate cytidylyltransferase [K00983; EC 2.7.7.43]
  ascD (NMBM04240196_0847): CDP-6-deoxy-L-threo-D-glycero-4-hexulose-3-dehydrase reductase [K00523; EC 1.17.1.1]

## Modules complete in this genome
  UDP-Glc biosynthesis, Glc => UDP-Glc (M00549)
  UDP-GlcNAc biosynthesis, prokaryotes, Fru-6P => UDP-GlcNAc (M00909)
  UDP-MurNAc biosynthesis, Fru-6P => UDP-MurNAc (M00995)
  UDP-MurNAc biosynthesis, anhMurNAc => UDP-MurNAc (M00996)
